Pseudomonas_SEED_model (gregmedlock/psy_recon): Streptomycin biosynthesis
Organism: an organism or community that the file does not name
7 reactions.
The model file names no subsystems; reactions are grouped by the subsystem or pathway that their identifiers have in BiGG, VMH, KEGG or MetaCyc, so a group may be only a fragment of its pathway.

1. dTTP:alpha-D-glucose-1-phosphate thymidylyltransferase, EC 2.7.7.24
   Glucose-1-phosphate + TTP <-> PPi + dTDPglucose  (cytosol_0)

2. dTDPglucose 4,6-hydro-lyase, EC 4.2.1.46
   dTDPglucose -> H2O + dTDP-4-oxo-6-deoxy-D-glucose  (cytosol_0)

3. dTDP-4-dehydro-6-deoxy-D-glucose 3,5-epimerase, EC 5.1.3.13
   dTDP-4-oxo-6-deoxy-D-glucose <-> dTDP-4-oxo-L-rhamnose  (cytosol_0)

4. dTDP-6-deoxy-L-mannose:NADP+ 4-oxidoreductase, EC 1.1.1.133
   NADP + dTDP-rhamnose <-> NADPH + H+ + dTDP-4-oxo-L-rhamnose  (cytosol_0)

5. 1D myo Inositol 3 phosphate phosphohydrolase, EC 3.1.3.25
   H2O + Inositol 3-phosphate -> Phosphate + L-Inositol  (cytosol_0)

6. myo-Inositol:NAD+ 2-oxidoreductase, EC 1.1.1.18
   NAD + L-Inositol <-> NADH + H+ + 2-Inosose  (cytosol_0)

7. ATP:D-glucose 6-phosphotransferase, EC 2.7.1.1, 2.7.1.2
   ATP + D-Glucose <-> ADP + H+ + D-glucose-6-phosphate  (cytosol_0)